One subsystem of Clostridium difficile 630 (csbl/Jenior_CdifficileGENRE_2021), a genome-scale metabolic model of Clostridioides difficile 630: 14 reactions and 13 genes.
The model file names no subsystems; reactions are grouped by the subsystem or pathway that their identifiers have in BiGG, VMH, KEGG or MetaCyc, so a group may be only a fragment of its pathway.

- 2-Oxoglutarate + L-histidinol-phosphate <-> L-Glutamate + imidazole acetol-phosphate in the cytosol. 5-Amino-2-oxopentanoate:2-oxoglutarate aminotransferase (EC 2.6.1.9), encoded by 272563.8.peg.1625.
- L-Glutamate + Formamide -> H2O + N-Formimino-L-glutamate in the cytosol. N-Formimino-L-glutamate formiminohydrolase (EC 3.5.3.8), encoded by 272563.8.peg.241.
- L-Glutamate + 5-Formiminotetrahydrofolate <-> Tetrahydrofolate + N-Formimino-L-glutamate in the cytosol. 5-Formiminotetrahydrofolate:L-glutamate N-formiminotransferase (EC 2.1.2.5), encoded by 272563.8.peg.2708.
- ATP + PRPP -> PPi + H+ + Phosphoribosyl-ATP in the cytosol. 1-(5-phospho-D-ribosyl)-ATP:diphosphate phospho-alpha-D-ribosyl-transferase (EC 2.4.2.17), encoded by 272563.8.peg.1623.
- H2O + Phosphoribosyl-ATP -> PPi + 2 H+ + Phosphoribosyl-AMP in the cytosol. Phosphoribosyl-ATP pyrophosphohydrolase (EC 3.6.1.31), encoded by 272563.8.peg.1630 and 272563.8.peg.1630.
- H2O + Phosphoribosyl-AMP <-> phosphoribosylformiminoaicar-phosphate in the cytosol. 1-(5-phospho-D-ribosyl)-AMP 1,6-hydrolase (EC 3.5.4.19), encoded by 272563.8.peg.1630 and 272563.8.peg.1630.
- H+ + phosphoribosylformiminoaicar-phosphate <-> phosphoribulosylformimino-AICAR-phosphate in the cytosol. N-(5'-Phospho-D-ribosylformimino)-5-amino-1- (5''-phospho-D-ribosyl)-4-imidazolecarboxamide ketol-isomerase (EC 5.3.1.16), encoded by 272563.8.peg.1628.
- L-Glutamine + phosphoribulosylformimino-AICAR-phosphate -> L-Glutamate + 2 H+ + D-erythro-imidazol-glycerol-phosphate + AICAR in the cytosol. Imidazole glycerol phosphate synthase amidotransferase (EC 2.4.2.-, 4.1.3.-, 4.3.2.10), encoded by 272563.8.peg.1629.
- D-erythro-imidazol-glycerol-phosphate -> H2O + imidazole acetol-phosphate in the cytosol. D-erythro-1-(Imidazol-4-yl)glycerol 3-phosphate hydro-lyase (EC 4.2.1.19), encoded by 272563.8.peg.1626.
- H2O + L-histidinol-phosphate -> Phosphate + L-Histidinol in the cytosol. L-Histidinol-phosphate phosphohydrolase (EC 3.1.3.15), encoded by 272563.8.peg.2306 or 272563.8.peg.774.
- NAD + L-Histidinol <-> NADH + H+ + L-Histidinal in the cytosol. L-Histidinol:NAD+ oxidoreductase (EC 1.1.1.23), encoded by 272563.8.peg.1657 or 272563.8.peg.1657.
- H2O + NAD + L-Histidinal -> NADH + 2 H+ + L-Histidine in the cytosol. L-Histidinal:NAD+ oxidoreductase (EC 1.1.1.23), encoded by 272563.8.peg.1657 or 272563.8.peg.1657.
- H2O + N-Formyl-L-aspartate <-> L-Aspartate + Formate in the cytosol. N-Formyl-L-aspartate amidohydrolase (EC 3.5.1.15, 3.5.1.8), encoded by 272563.8.peg.1472.
- H2O + NAD + Imidazole acetaldehyde -> NADH + 2 H+ + 4-Imidazoleacetate in the cytosol. Imidazole acetaldehyde:NAD+ oxidoreductase (EC 1.2.1.3), encoded by 272563.8.peg.2321.

Subsystem: Histidine metabolism